dTDP-3-acetamido-3,6-dideoxy-alpha-D-glucose biosynthesis in Phycisphaera mikurensis
Subsystem of Phycisphaera-mikurensis (paromita98/RECONSTRUCTION-OF-GENOME-SCALE-METABOLIC-MODEL), a genome-scale metabolic model of Phycisphaera mikurensis. It holds 3 reactions and 3 genes.

- Glucose-1-phosphate + TTP <=> PPi + dTDPglucose in the cytosol. dTTP:alpha-D-glucose-1-phosphate thymidylyltransferase (EC 2.7.7.24), encoded by NC_017080_1_479904_480758.
- dTDPglucose => H2O + dTDP-4-oxo-6-deoxy-D-glucose in the cytosol. dTDPglucose 4,6-hydro-lyase (EC 4.2.1.46), encoded by NC_017080_1_462757_463713.
- L-Glutamate + dTDP-3-oxo-6-deoxy-D-glucose <=> 2-Oxoglutarate + dTDP-3-amino-3,6-dideoxy-D-glucose in the cytosol. dTDP-3-amino-3,6-dideoxy-alpha-D-glucopyranose:2-oxoglutarate aminotransferase (EC 2.6.1.89), encoded by NC_017080_1_2437045_2436047.